blankName (saracardoso/Metabolic_Models): Transport reactions (part 14 of 21)
Organism: Homo sapiens
4034 reactions and 586 genes.

2658. Vesicular Transport (MAR02273)
   linoleate [lysosome] → linoleate [endoplasmic reticulum]
   Evidence: PMID 11023036, 12739169, 12856180, 12883891, 1554704, 18021224, 4553030, 793184, 8725559, 8781017 Closed in the default model.

2659. Postulated Transport Reaction (MAR02275)
   choloyl-CoA [endoplasmic reticulum] → choloyl-CoA [cytosol]
   Evidence: PMID 10884298, 6469982 Closed in the default model.

2660. MAR01656
   choloyl-CoA [cytosol] ⇌ choloyl-CoA [peroxisome]
   Evidence: PMID 10884298, 6469982

2661. MAR07758
   choloyl-CoA [cytosol] + H+ [inner mitochondria] → choloyl-CoA [mitochondria] + H+ [mitochondria]
   Genes: DBI

2662. Postulated Transport Reaction (MAR02283)
   25(R)DHCA-CoA [endoplasmic reticulum] + ATP [endoplasmic reticulum] + H2O [endoplasmic reticulum] → 25(R)DHCA-CoA [peroxisome] + ADP [endoplasmic reticulum] + H+ [endoplasmic reticulum] + Pi [endoplasmic reticulum]
   Evidence: PMID 12543708, 17034878 Closed in the default model.

2663. Vesicular Transport (MAR02290)
   ATP [peroxisome] + H2O [peroxisome] + taurocholate [peroxisome] → ADP [peroxisome] + H+ [peroxisome] + Pi [peroxisome] + taurocholate [extracellular]
   Evidence: PMID 12663868, 14716480, 15209530, 15297262, 1599411, 17416343, 9068608

2664. Vesicular Transport (MAR02298)
   ATP [peroxisome] + H2O [peroxisome] + taurochenodeoxycholate [peroxisome] → ADP [peroxisome] + H+ [peroxisome] + Pi [peroxisome] + taurochenodeoxycholate [extracellular]
   Evidence: PMID 15297262, 17416343 Closed in the default model.

2665. Vesicular Transport (MAR02316), EC 3.1.1.13
   gamma-linolenate [lysosome] → gamma-linolenate [endoplasmic reticulum]
   Evidence: PMID 11023036, 12739169, 12856180, 12883891, 1554704, 18021224, 4553030, 793184, 8725559, 8781017 Closed in the default model.

2666. Vesicular Transport (MAR02318), EC 3.1.1.13
   oleate [lysosome] → oleate [endoplasmic reticulum]
   Evidence: PMID 11023036, 12739169, 12856180, 12883891, 1554704, 18021224, 4553030, 793184, 8725559, 8781017 Closed in the default model.

2667. Vesicular Transport (MAR02320), EC 3.1.1.13
   palmitolate [lysosome] → palmitolate [endoplasmic reticulum]
   Evidence: PMID 11023036, 12739169, 12856180, 12883891, 1554704, 18021224, 4553030, 793184, 8725559, 8781017 Closed in the default model.

2668. Vesicular Transport (MAR02333)
   linolenate [lysosome] → linolenate [endoplasmic reticulum]
   Evidence: PMID 11023036, 12739169, 12856180, 12883891, 1554704, 18021224, 4553030, 793184, 8725559, 8781017 Closed in the default model.

2669. Vesicular Transport (MAR02335)
   dihomo-gamma-linolenate [lysosome] → dihomo-gamma-linolenate [endoplasmic reticulum]
   Evidence: PMID 11023036, 12739169, 12856180, 12883891, 1554704, 18021224, 4553030, 793184, 8725559, 8781017 Closed in the default model.

2670. Free Diffusion (MAR02346), EC 4.2.1.1
   formaldehyde [extracellular] ⇌ formaldehyde [cytosol]
   Evidence: PMID 10938543, 11493685, 12713833, 12747791, 14640555, 17259996, 17504134, 17826101, 7011879, 7672338

2671. MAR08532
   formaldehyde [cytosol] → formaldehyde [mitochondria] Closed in the default model.

2672. MAR03867
   formaldehyde [cytosol] → formaldehyde [peroxisome] Closed in the default model.

2673. MAR08531
   formaldehyde [cytosol] → formaldehyde [lysosome] Closed in the default model.

2674. Facilitated Diffusion (MAR02351), EC 4.2.1.1
   Pi [cytosol] → Pi [extracellular]
   Evidence: PMID 10938543, 11493685, 12713833, 12747791, 14640555, 17259996, 17504134, 17826101, 7011879, 7672338 Closed in the default model.

2675. Postulated Transport Reaction (MAR02379), EC 2.3.1.86
   palmitoleoyl-CoA [cytosol] → palmitoleoyl-CoA [mitochondria] Closed in the default model.

2676. Utilized Transport (MAR02479)
   gamma-linolenoyl-CoA [cytosol] ⇌ gamma-linolenoyl-CoA [endoplasmic reticulum]
   Evidence: PMID 10049700, 10574970, 11389679, 11557028, 11564694, 12824232, 12930836, 14574404, 16288981, 911815

2677. Utilized Transport (MAR02481)
   dihomo-gamma-linolenoyl-CoA [cytosol] ⇌ dihomo-gamma-linolenoyl-CoA [endoplasmic reticulum]
   Evidence: PMID 10049700, 10574970, 11389679, 11557028, 11564694, 12824232, 12930836, 14574404, 16288981, 911815

2678. Phosphate Transport In/Out via Na+ Symporter (MAR04411)
   1.5 Na+ [extracellular] + Pi [extracellular] ⇌ 1.5 Na+ [cytosol] + Pi [cytosol]
   Genes: SLC20A1 or SLC20A2
   Evidence: PMID 12759754

2679. Transport of Acetylcarnitine from Peroxisomes to Cytosol (MAR04645)
   O-acetylcarnitine [peroxisome] ⇌ O-acetylcarnitine [cytosol]
   Genes: SLC25A20
   Evidence: PMID 11257506

2680. O-Acetylcarnintine Transport into Mitochondria via Diffusion (MAR00060), EC 3.1.3.2
   O-acetylcarnitine [cytosol] ⇌ O-acetylcarnitine [mitochondria]
   Genes: SLC25A20
   Evidence: PMID 14598172, 977593

2681. Transport of O-Acetylcarnitine (MAR09912)
   Na+ [cytosol] + O-acetylcarnitine [cytosol] ⇌ Na+ [extracellular] + O-acetylcarnitine [extracellular]
   Genes: SLC22A5

2682. Transport of Acetyl Carnitine (MAR11250)
   O-acetylcarnitine [extracellular] → O-acetylcarnitine [cytosol] Closed in the default model.

2683. Transport of Dimethylnonanoylcarnitine from Peroxisomes to Cytosol (MAR04782)
   4,8-dimethylnonanoylcarnitine [peroxisome] ⇌ 4,8-dimethylnonanoylcarnitine [cytosol]
   Genes: SLC25A20

2684. Transport of Docosapentenoylcoa into Peroxisomes. (MAR04793)
   (4Z,7Z,10Z,13Z,16Z)-docosapentaenoyl-CoA [cytosol] + ATP [cytosol] + H2O [cytosol] → (4Z,7Z,10Z,13Z,16Z)-docosapentaenoyl-CoA [peroxisome] + ADP [cytosol] + H+ [cytosol] + Pi [cytosol]
   Genes: ABCD1 and ABCD2
   Evidence: PMID 18854420

2685. Transport of 13-Docosenoylcoa into Peroxisomes (MAR04803)
   ATP [cytosol] + H2O [cytosol] + 13-Docosenoyl Coenzyme A [cytosol] → ADP [cytosol] + H+ [cytosol] + Pi [cytosol] + 13-Docosenoyl Coenzyme A [peroxisome]
   Genes: ABCD1 and ABCD2
   Evidence: PMID 18854420

2686. Transport of Behenoylcoa into Peroxisomes (MAR04811)
   ATP [cytosol] + docosanoyl-CoA [cytosol] + H2O [cytosol] → ADP [cytosol] + docosanoyl-CoA [peroxisome] + H+ [cytosol] + Pi [cytosol]
   Genes: ABCD1 and ABCD2
   Evidence: PMID 18854420

2687. Transport of Nervonylcoa into Peroxisomes (MAR06597)
   (15Z)-tetracosenoyl-CoA [cytosol] + ATP [cytosol] + H2O [cytosol] → (15Z)-tetracosenoyl-CoA [peroxisome] + ADP [cytosol] + H+ [cytosol] + Pi [cytosol]
   Genes: ABCD1 and ABCD2
   Evidence: PMID 18854420

2688. Transport of Phytanoylcoa from Cytosol to Peroxisomes. (MAR06779)
   ATP [cytosol] + H2O [cytosol] + phytanoyl-CoA [cytosol] → ADP [cytosol] + H+ [cytosol] + phytanoyl-CoA [peroxisome] + Pi [cytosol]
   Genes: ABCD3
   Evidence: PMID 11356164

2689. Transport of Stearidonylcoa into Peroxisomes. (MAR06816)
   (6Z,9Z,12Z,15Z)-octadecatetraenoyl-CoA [cytosol] + ATP [cytosol] + H2O [cytosol] → ADP [cytosol] + H+ [cytosol] + Pi [cytosol] + (6Z,9Z,12Z,15Z)-octadecatetraenoyl-CoA [peroxisome]
   Genes: ABCD1

2690. Transport of Alanylalanine by the Apical Pept1 Amino Acid Transporters (MAR06862)
   H+ [extracellular] + D-alanyl-D-alanine [extracellular] → H+ [cytosol] + D-alanyl-D-alanine [cytosol]
   Genes: SLC15A1
   Evidence: PMID 7858848, 14965252, 14977407, 10330047 Closed in the default model.

2691. Transport of L-Carnosine by the Apical Pept1 Amino Acid Transporters (MAR06871)
   H+ [extracellular] + carnosine [extracellular] → carnosine [cytosol] + H+ [cytosol]
   Genes: SLC15A1
   Evidence: PMID 7858848, 14965252, 14977407, 10330047 Closed in the default model.

2692. Transport of Carnosine (MAR09821)
   carnosine [extracellular] ⇌ carnosine [cytosol]

2693. Transport of Glycyl-Glycine by the Apical Pept1 Amino Acid Transporters (MAR06899)
   Glycyl-Glycine [extracellular] → Glycyl-Glycine [cytosol]
   Genes: SLC15A1
   Evidence: PMID 7858848, 14965252, 14977407, 10330047 Closed in the default model.

2694. Hydrolysis of Glycylycine for Uptake (MAR06898)
   H2O + Glycyl-Glycine → 2 glycine  (cytosol)
   Genes: CNDP2 or CNDP1
   Evidence: PMID 6993048, 4652039, 4919261, 20178671, 12473676 Closed in the default model.

2695. Transport of Glycylphenylalanine by the Apical Pept1 Amino Acid Transporters (MAR06900)
   H+ [extracellular] + Glycyl-Phenylalanine [extracellular] → H+ [cytosol] + Glycyl-Phenylalanine [cytosol]
   Genes: SLC15A1
   Evidence: PMID 7858848, 14965252, 14977407, 10330047 Closed in the default model.

2696. Transport of Glycylsarcosine by the Apical Pept1 Amino Acid Transporters (MAR06917)
   H+ [extracellular] + Glycylsarcosine [extracellular] → H+ [cytosol] + Glycylsarcosine [cytosol]
   Genes: SLC15A1
   Evidence: PMID 7858848, 14965252, 14977407, 10330047

2697. Transport of L-Histidine by Hpt3 Or Hpt4 Peptide Transporters (MAR07101)
   H+ [lysosome] + histidine [lysosome] → H+ [cytosol] + histidine [cytosol]
   Genes: SLC15A3 or SLC15A4
   Evidence: PMID 16289537, 12905028, 17681807

2698. Transport of Leucylglycine by the Apical Pept1 Amino Acid Transporters (MAR07148)
   H+ [extracellular] + Leucyl-Glycine [extracellular] → H+ [cytosol] + Leucyl-Glycine [cytosol]
   Genes: SLC15A1
   Evidence: PMID 7858848, 14965252, 14977407, 10330047 Closed in the default model.

2699. Hydrolysis of Leucylglycine (MAR08979)
   H2O + Leucyl-Glycine → glycine + leucine  (cytosol) Closed in the default model.

2700. Efflux of Alpha-Tocopherol into the Lyphatics in Chylomicrons (MAR07658)
   alpha-tocopherol [cytosol] + ATP [cytosol] + H2O [cytosol] → ADP [cytosol] + alpha-tocopherol [extracellular] + H+ [cytosol] + Pi [cytosol]
   Genes: ABCA1
   Evidence: PMID 15213020, 17320165

2701. Transport of 3Aib_D into Mitochondria (MAR07751)
   D-3-amino-isobutanoate [cytosol] → D-3-amino-isobutanoate [mitochondria] Closed in the default model.

2702. Diffusion of S-Adenosyl-L-Homocysteine (MAR07805)
   SAH [mitochondria] ⇌ SAH [cytosol]
   Evidence: PMID 8283303

2703. Transport of Q10 (MAR07819)
   ubiquinone [extracellular] ⇌ ubiquinone [cytosol]

2704. Transport of dATP into Mitochondria (MAR07821)
   dATP [cytosol] → dATP [mitochondria]
   Evidence: PMID 16816105, 17403938 Closed in the default model.

2705. Transport of dCTP into Mitochondria (MAR07823)
   dCTP [cytosol] → dCTP [mitochondria]
   Evidence: PMID 16816105, 17403938 Closed in the default model.

2706. Transport of dGTP into Mitochondria (MAR07926)
   dGTP [cytosol] → dGTP [mitochondria]
   Evidence: PMID 16816105, 17403938 Closed in the default model.

2707. Transport of Dihydroxyacetone Phosphate into Cytosol (MAR08111)
   DHAP [mitochondria] → DHAP [cytosol]

2708. MAR04393
   DHAP [cytosol] → DHAP [peroxisome]
   Evidence: PMID 17045662 Closed in the default model.

2709. Transport of dTTP into Mitochondria (MAR08301)
   dTTP [cytosol] → dTTP [mitochondria]
   Evidence: PMID 16816105, 17403938 Closed in the default model.

2710. Acid Phosphatase (FMN), Extracellular (MAR08969)
   H2O + FMN → Pi + riboflavin  (extracellular)
   Genes: ACP1 or ALPI Closed in the default model.

2711. MAR06505
   riboflavin [cytosol] ⇌ riboflavin [extracellular]

2712. MAR08730
   ATP [cytosol] + H2O [cytosol] + riboflavin [extracellular] → ADP [cytosol] + H+ [cytosol] + Pi [cytosol] + riboflavin [cytosol]
   Genes: SLC52A3 Closed in the default model.

2713. Secretion of Riboflavin (MAR09910)
   ATP [cytosol] + H2O [cytosol] + riboflavin [cytosol] → ADP [cytosol] + H+ [cytosol] + Pi [cytosol] + riboflavin [extracellular]
   Genes: SLC52A1 or SLC52A2
   Evidence: PMID 21854757, 20463145 Closed in the default model.

2714. K Transport (MAR08976)
   H+ [cytosol] + K+ [extracellular] → H+ [extracellular] + K+ [cytosol] Closed in the default model.

2715. Transport of NAD into Mitochondria (MAR08982)
   NAD+ [cytosol] → NAD+ [mitochondria] Closed in the default model.

2716. (R)-Pantetheine Amidohydrolase (MAR08986)
   H2O + pantetheine → pantothenate + cysteamine  (extracellular) Closed in the default model.

2717. Cysteamine:Oxygen Oxidoreductase, Extracellular (MAR07817)
   O2 + cysteamine → H+ + hypotaurine  (extracellular) Closed in the default model.

2718. MAR04721
   Na+ [extracellular] + pantothenate [extracellular] → Na+ [cytosol] + pantothenate [cytosol]
   Genes: SLC5A6
   Evidence: PMID 10334869, 12603856, 17024033, 9516450

2719. Release of Pantothenate (MAR07191)
   pantothenate [cytosol] → pantothenate [extracellular]
   Evidence: PMID 21749321 Closed in the default model.

2720. MAR08930
   ATP [cytosol] + H2O [cytosol] + 2 Na+ [extracellular] + pantothenate [extracellular] → ADP [cytosol] + H+ [cytosol] + 2 Na+ [cytosol] + pantothenate [cytosol] + Pi [cytosol]
   Genes: SLC5A6

2721. Transport of (R)-Pantothenate (MAR09057)
   pantothenate [extracellular] ⇌ pantothenate [cytosol]

2722. MAR09607
   2 Na+ [extracellular] + pantothenate [extracellular] → 2 Na+ [cytosol] + pantothenate [cytosol]
   Genes: SLC5A6

2723. Pantothenate Sodium Symporter Ii (MAR01636)
   ATP [cytosol] + H2O [cytosol] + Na+ [extracellular] + pantothenate [extracellular] → ADP [cytosol] + H+ [cytosol] + Na+ [cytosol] + pantothenate [cytosol] + Pi [cytosol]
   Genes: SLC5A6
   Evidence: PMID 10329687, 10334869, 12646417, 15561972, 9516450

2724. Diphopshate Transporter, Mitochondrial (MAR08987)
   PPi [cytosol] → PPi [mitochondria] Closed in the default model.

2725. Phosphopantetheine Adenylyltransferase, Extracellular (MAR08990)
   ATP + H+ + phosphopantetheine → PPi + dephospho-CoA  (extracellular) Closed in the default model.

2726. Transport of Ubiquinol into Lymph (MAR08991)
   ubiquinol [cytosol] ⇌ ubiquinol [extracellular]
   Evidence: PMID 17482886

2727. Secretion of Sulfocysteine into Extracellular Space (MAR08994)
   S-Sulfo-L-Cysteine [cytosol] → S-Sulfo-L-Cysteine [extracellular]
   Evidence: PMID 2621485 Closed in the default model.

2728. Transport of Ubiquinol into Cytosol (MAR08997)
   ubiquinol [mitochondria] ⇌ ubiquinol [cytosol]

2729. Transport of Ubiquinone into Mitochondria (MAR08998)
   ubiquinone [cytosol] → ubiquinone [mitochondria] Closed in the default model.

2730. Transport of 3- (4-Hydroxyphenyl)Pyruvate (MAR08999)
   4-hydroxyphenylpyruvate [extracellular] ⇌ 4-hydroxyphenylpyruvate [cytosol]

2731. MAR06781
   4-hydroxyphenylpyruvate [cytosol] + H+ [cytosol] ⇌ 4-hydroxyphenylpyruvate [mitochondria] + H+ [mitochondria]

2732. Transport of 3-Methyl-2-Oxobutanoate (MAR09000)
   3-methyl-2-oxobutyrate [extracellular] ⇌ 3-methyl-2-oxobutyrate [cytosol]

2733. MAR03746
   3-methyl-2-oxobutyrate [cytosol] ⇌ 3-methyl-2-oxobutyrate [mitochondria]

2734. 3-Methyl-2-Oxobutanoate Mitochondrial Transport via Proton Symport (MAR00045)
   3-methyl-2-oxobutyrate [cytosol] + H+ [cytosol] → 3-methyl-2-oxobutyrate [mitochondria] + H+ [mitochondria]
   Evidence: PMID 8428987 Closed in the default model.

2735. Transport of 3-Methyl-2-Oxopentanoate (MAR09001)
   2-oxo-3-methylvalerate [extracellular] ⇌ 2-oxo-3-methylvalerate [cytosol]

2736. MAR08093
   2-oxo-3-methylvalerate [cytosol] + H+ [cytosol] → 2-oxo-3-methylvalerate [mitochondria] + H+ [mitochondria] Closed in the default model.

2737. Transport of 4-Methyl-2-Oxopentanoate (MAR09003)
   4-methyl-2-oxopentanoate [extracellular] ⇌ 4-methyl-2-oxopentanoate [cytosol]

2738. MAR08099
   4-methyl-2-oxopentanoate [cytosol] + H+ [cytosol] → 4-methyl-2-oxopentanoate [mitochondria] + H+ [mitochondria]

2739. Transport of 5-S-Methyl-5-Thioadenosine (MAR09004)
   5-methylthioadenosine [extracellular] → 5-methylthioadenosine [cytosol] Closed in the default model.

2740. Transport of 5-Oxoprolinate (MAR09005)
   2 Na+ [extracellular] + 5-oxoproline [extracellular] ⇌ 5-oxoproline [cytosol] + 2 Na+ [cytosol]

2741. Transport of S-Adenosyl-L-Homocysteine (MAR09006)
   SAH [extracellular] → SAH [cytosol] Closed in the default model.

2742. Transport of 5-Amino-1- (5-Phospho-D-Ribosyl)Imidazole-4-Carboxamide (MAR09007), EC 1.1.1.44
   AICAR [extracellular] → AICAR [cytosol] Closed in the default model.

2743. Transport of Anthranilate (MAR09008)
   anthranilate [extracellular] ⇌ anthranilate [cytosol]

2744. Transport of N-Carbamoyl-L-Aspartate (MAR09009)
   N-carbamoyl-L-aspartate [extracellular] → N-carbamoyl-L-aspartate [cytosol] Closed in the default model.

2745. Transport of Glyceraldehyde (MAR09060)
   Na+ [extracellular] + glyceraldehyde [extracellular] ⇌ glyceraldehyde [cytosol] + Na+ [cytosol]

2746. Transport of L-Kynurenine (MAR09274)
   kynurenine [extracellular] → kynurenine [cytosol]
   Genes: SLC43A1 or SLC43A2 Closed in the default model.

2747. Transport of 3-Ureidopropionate (MAR09526)
   H+ [extracellular] + 3-ureidopropionate [extracellular] → 3-ureidopropionate [cytosol] + H+ [cytosol] Closed in the default model.

2748. Transport of 3-Hydroxyanthranilate (MAR09723)
   3-hydroxyanthranilate [extracellular] ⇌ 3-hydroxyanthranilate [cytosol]

2749. Transport of 2-Phospho-D-Glycerate (MAR09820)
   2-phospho-D-glycerate [extracellular] ⇌ 2-phospho-D-glycerate [cytosol]

2750. Transport of Choline Phosphate (MAR09822)
   phosphocholine [extracellular] ⇌ phosphocholine [cytosol]

2751. MAR08244
   phosphocholine [cytosol] → phosphocholine [lysosome] Closed in the default model.

2752. MAR08243
   phosphocholine [cytosol] → phosphocholine [Golgi apparatus] Closed in the default model.

2753. Choline Phosphate Intracellular Transport (MAR12097)
   phosphocholine [cytosol] → phosphocholine [nucleus] Closed in the default model.

2754. Transport of Cystine (MAR09823)
   L-cystathionine [extracellular] ⇌ L-cystathionine [cytosol]

2755. Transport of dCMP (MAR09824)
   dCMP [extracellular] → dCMP [cytosol] Closed in the default model.

2756. DCMPtm (MAR13075)
   dCMP [mitochondria] ⇌ dCMP [cytosol]

2757. Transport of Dihydroxyacetone Phosphate (MAR09825)
   DHAP [extracellular] → DHAP [cytosol] Closed in the default model.

2758. Transport of Dimethylglycine (MAR09826)
   dimethylglycine [extracellular] ⇌ dimethylglycine [cytosol]

2759. MAR08438
   dimethylglycine [cytosol] → dimethylglycine [mitochondria] Closed in the default model.

2760. Transport of Fumarate (MAR09828)
   fumarate [extracellular] ⇌ fumarate [cytosol]

2761. MAR03971
   fumarate [cytosol] + Pi [mitochondria] → fumarate [mitochondria] + Pi [cytosol]
   Genes: SLC25A10 Closed in the default model.

2762. MAR08741
   fumarate [cytosol] + sulfite [mitochondria] → fumarate [mitochondria] + sulfite [cytosol]
   Genes: SLC25A10 Closed in the default model.

2763. MAR08742
   fumarate [cytosol] + sulfate [mitochondria] → fumarate [mitochondria] + sulfate [cytosol]
   Genes: SLC25A10 Closed in the default model.

2764. Transport of Glycerophosphocholine (MAR09829)
   sn-glycerol-3-PC [extracellular] ⇌ sn-glycerol-3-PC [cytosol]

2765. Transport of D-Glucuronate (MAR09830)
   glucuronate [extracellular] ⇌ glucuronate [cytosol]

2766. MAR08887
   glucuronate [cytosol] + H+ [cytosol] ⇌ glucuronate [lysosome] + H+ [lysosome]
   Genes: SLC17A5

2767. MAR08886
   glucuronate [cytosol] → glucuronate [endoplasmic reticulum] Closed in the default model.

2768. Transport of Xanthine (MAR09833)
   xanthine [extracellular] ⇌ xanthine [cytosol]

2769. MAR04647
   xanthine [cytosol] → xanthine [peroxisome] Closed in the default model.

2770. Transport of XMP (MAR09834)
   xanthosine-5-phosphate [extracellular] → xanthosine-5-phosphate [cytosol] Closed in the default model.

2771. Transport of Xanthosine (MAR09835)
   xanthosine [extracellular] ⇌ xanthosine [cytosol]

2772. Transport of 3-Phospho-D-Glycerate (MAR09836)
   3-phospho-D-glycerate [extracellular] ⇌ 3-phospho-D-glycerate [cytosol]

2773. MAR04367
   3-phospho-D-glycerate [cytosol] → 3-phospho-D-glycerate [mitochondria]
   Evidence: PMID 4358819 Closed in the default model.

2774. Transport of UDP-Glucuronate (MAR09837)
   UDP-glucuronate [extracellular] ⇌ UDP-glucuronate [cytosol]

2775. MAR07568, EC 2.4.1.212
   UDP-glucuronate [cytosol] + UDP-N-acetylglucosamine [cytosol] → 2 H+ [cytosol] + hyaluronan biosynthesis, precursor 1 [extracellular] + 2 UDP [cytosol]
   Genes: HAS3 or HAS1 or HAS2 Closed in the default model.

2776. MAR07569, EC 2.4.1.212
   hyaluronan biosynthesis, precursor 1 [extracellular] + UDP-glucuronate [cytosol] + UDP-N-acetylglucosamine [cytosol] → 2 H+ [cytosol] + hyaluronate [extracellular] + 2 UDP [cytosol]
   Genes: HAS3 or HAS1 or HAS2 Closed in the default model.

2777. MAR07570
   hyaluronate [extracellular] → hyaluronate [lysosome]

2778. MAR04123
   UDP-glucuronate [cytosol] → UDP-glucuronate [endoplasmic reticulum]
   Evidence: PMID 16611737, 18307097 Closed in the default model.

2779. Transport of IMP (MAR09838)
   IMP [extracellular] ⇌ IMP [cytosol]

2780. Transport of Glycerophosphoric Acid (MAR09839)
   sn-glycerol-3-phosphate [extracellular] ⇌ sn-glycerol-3-phosphate [cytosol]

2781. MAR06389
   Pi [mitochondria] + sn-glycerol-3-phosphate [cytosol] → Pi [cytosol] + sn-glycerol-3-phosphate [mitochondria]
   Genes: SLC37A1
   Evidence: PMID 12811562

2782. MAR08891
   sn-glycerol-3-phosphate [cytosol] → sn-glycerol-3-phosphate [mitochondria] Closed in the default model.

2783. MAR05414
   sn-glycerol-3-phosphate [cytosol] → sn-glycerol-3-phosphate [peroxisome]
   Evidence: PMID 17045662 Closed in the default model.

2784. Formation of Glycerol-3-Phosphate (MAR09958), EC 3.1.1.4
   Glycerol 2-Phosphate ⇌ sn-glycerol-3-phosphate  (cytosol)
   Evidence: PMID 182119, 3829393

2785. Transport of Nicotinate D-Ribonucleotide (MAR09840)
   nicotinate ribonucleotide [extracellular] → nicotinate ribonucleotide [cytosol] Closed in the default model.

2786. MAR04275
   nicotinate ribonucleotide [cytosol] → nicotinate ribonucleotide [nucleus] Closed in the default model.

2787. Transport of Orotidylic Acid (MAR09841)
   orotidine-5-phosphate [extracellular] ⇌ orotidine-5-phosphate [cytosol]

2788. Heme Transport by ABCg2 (MAR09899)
   ATP [cytosol] + H2O [cytosol] + heme [cytosol] → ADP [cytosol] + H+ [cytosol] + heme [extracellular] + Pi [cytosol]
   Genes: ABCG2 Closed in the default model.

2789. Transport of L-Arginosuccinic Acid (MAR09911)
   argininosuccinate [cytosol] → argininosuccinate [extracellular]

2790. Transport of Azelaic Acid (C08261, Azelate), Extracellular (MAR09929)
   azelaic acid [cytosol] ⇌ azelaic acid [extracellular]

2791. Secretion of 3-Methyl-Thio-Propionate (MAR09955), EC 3.1.1.3
   3-Methyl-Thio-Propionate [cytosol] → 3-Methyl-Thio-Propionate [extracellular]
   Evidence: PMID 3899101, 3085650, 1770796, 3689352 Closed in the default model.

2792. Transport of Phenyl Lactate (MAR09960), EC 3.1.1.4
   H+ [cytosol] + Phenyllactate [cytosol] → H+ [extracellular] + Phenyllactate [extracellular] Closed in the default model.

2793. Transport of 21-Hydroxypregnenolone, Active Transport (MAR09965), EC 3.1.1.4
   21-hydroxypregnenolone [cytosol] + ATP [cytosol] + H2O [cytosol] → ADP [cytosol] + H+ [cytosol] + Pi [cytosol] + 21-hydroxypregnenolone [extracellular] Closed in the default model.

2794. Transport of 21-Hydroxypregnenolone, Diffusion (MAR09966), EC 3.1.1.4
   21-hydroxypregnenolone [cytosol] → 21-hydroxypregnenolone [extracellular] Closed in the default model.

2795. Transport of 3- (4-Hydroxyphenyl)Lactate (MAR09968), EC 3.1.1.4
   4-hydroxyphenyllactate [cytosol] + H+ [cytosol] ⇌ H+ [extracellular] + 4-hydroxyphenyllactate [extracellular]

2796. Transport of 3- (3-Hydroxy-Phenyl)Propionate Hydroxy Derivative Glucuronide into Urine (MAR09970), EC 3.1.1.4
   3-(3-Hydroxy-Phenyl)Propionate Hydroxy Derivative Glucuronide [cytosol] ⇌ 3-(3-Hydroxy-Phenyl)Propionate Hydroxy Derivative Glucuronide [extracellular]
   Evidence: PMID 11375750

2797. Transpot of 3-Hydroxypropionate (MAR09972), EC 3.1.1.4
   hydracrylate [cytosol] ⇌ hydracrylate [extracellular]

2798. Transport of 3-Methoxytyramine, Diffusion (MAR09976), EC 3.1.1.4
   3-methoxytyramine [cytosol] → 3-methoxytyramine [extracellular] Closed in the default model.

2799. Transport of 3-Ureidoisobutyrate, Diffusion (MAR09977), EC 3.1.1.4
   3-ureidoisobutyrate [cytosol] → 3-ureidoisobutyrate [extracellular] Closed in the default model.

2800. Diffusion of 4-Acetamidobutanoate (MAR09978), EC 3.1.1.4
   4-acetamidobutanoate [extracellular] ⇌ 4-acetamidobutanoate [cytosol]

2801. Transport of 4- (Trimethylammonio)Butanoate, Sodium Symport (MAR09979), EC 3.1.1.4
   gamma-butyrobetaine [cytosol] + Na+ [cytosol] ⇌ Na+ [extracellular] + gamma-butyrobetaine [extracellular]

2802. Transport of 4- (Trimethylammonio)Butanoate, Proton Symport (MAR09980), EC 3.1.1.4
   gamma-butyrobetaine [cytosol] + H+ [cytosol] → H+ [extracellular] + gamma-butyrobetaine [extracellular] Closed in the default model.

2803. Transport of 5, 6-Dihydrouracil, Sodium Symport (MAR09983), EC 3.1.1.4
   5,6-Dihydrouracil [cytosol] + Na+ [cytosol] → Na+ [extracellular] + 5,6-Dihydrouracil [extracellular] Closed in the default model.

2804. Transport of 5, 6-Dihydrouracil, Diffusion (MAR09984), EC 3.1.1.4
   5,6-Dihydrouracil [cytosol] ⇌ 5,6-Dihydrouracil [extracellular]

2805. Transport of 5(S)-HPETE, Active Transport (MAR09986), EC 3.1.1.4
   5(S)-HPETE [cytosol] + ATP [cytosol] + H2O [cytosol] → ADP [cytosol] + H+ [cytosol] + Pi [cytosol] + 5(S)-HPETE [extracellular]
   Evidence: PMID 9831619, 5555776, 23104810 Closed in the default model.

2806. Transport of 5(S)-HPETE, Diffusion (MAR09987), EC 3.1.1.4
   5(S)-HPETE [cytosol] ⇌ 5(S)-HPETE [extracellular]

2807. D-Arabitol Transport via Diffusion (MAR09990), EC 3.1.1.4
   D-Arabitol [extracellular] → D-Arabitol [cytosol] Closed in the default model.

2808. D-Arabitol Transport in via Proton Symporter (MAR09991), EC 3.1.1.4
   H+ [extracellular] + D-Arabitol [extracellular] ⇌ H+ [cytosol] + D-Arabitol [cytosol]

2809. Transport of N-Acetyl-L-Glutamate, Diffusion (MAR09993), EC 3.1.1.4
   N-acetyl-L-glutamate [cytosol] → N-acetyl-L-glutamate [extracellular] Closed in the default model.

2810. Intra-Cellular Transport of Acetyl-Glycine (MAR09994), EC 3.1.1.4
   Acetyl-Glycine [mitochondria] ⇌ Acetyl-Glycine [cytosol]
   Evidence: PMID 24816252

2811. Extracellular Transport of Acetyl-Glycine (MAR09995), EC 3.1.1.4
   Acetyl-Glycine [cytosol] ⇌ Acetyl-Glycine [extracellular]
   Evidence: PMID 24816252

2812. Intracellular Transport of Acetyl-Lysine (MAR09997), EC 3.1.1.4
   Acetyl-L-Lysine [mitochondria] → Acetyl-L-Lysine [cytosol] Closed in the default model.

2813. Transport of Acetyl-Lysine, Extracellular (MAR09996), EC 3.1.1.4
   Acetyl-L-Lysine [cytosol] → Acetyl-L-Lysine [extracellular] Closed in the default model.

2814. Diffusion of N(2)-Acetyl-L-Ornithine (MAR09998), EC 3.1.1.4
   N-acetylornithine [cytosol] ⇌ N-acetylornithine [extracellular]

2815. Intra-Cellular Transport of Acetyl-Threonine (MAR09999), EC 3.1.1.4
   Acetyl-Threonine [mitochondria] → Acetyl-Threonine [cytosol]
   Evidence: PMID 24816252 Closed in the default model.

2816. Extracellular Transport of Acetyl-Threonine (MAR10000), EC 3.1.1.4
   Acetyl-Threonine [cytosol] → Acetyl-Threonine [extracellular]
   Evidence: PMID 24816252 Closed in the default model.

2817. Transport of Adipic Acid, Diffusion (MAR10001), EC 3.1.1.4
   Adipic Acid [cytosol] ⇌ Adipic Acid [extracellular]
   Evidence: PMID 20086080, 16829065, 19801636, 10446294

2818. Secretion of 2-Hydroxyadipic Acid (MAR10002), EC 3.1.1.4
   2-Hydroxyadipic Acid [cytosol] → 2-Hydroxyadipic Acid [extracellular] Closed in the default model.

2819. Transport of Allantoin (MAR10003), EC 3.1.1.4
   allantoin [cytosol] ⇌ allantoin [extracellular]

2820. Transport of S-Adenosyl-L-Methionine, Paracellular Transport (MAR10004), EC 3.1.1.4
   SAM [cytosol] ⇌ SAM [extracellular]
   Evidence: PMID 15901349

2821. Secretion of 19-Hydroxyandrost-4-Ene-3, 17-Dione (MAR10005), EC 3.1.2.2
   19-Hydroxyandrost-4-Ene-3,17-Dione [cytosol] → 19-Hydroxyandrost-4-Ene-3,17-Dione [extracellular] Closed in the default model.

2822. Transport of Biliverdin (MAR10006), EC 3.1.2.2
   biliverdin [cytosol] + Na+ [cytosol] ⇌ Na+ [extracellular] + biliverdin [extracellular]

2823. (S)-2-Aminobutanoate (MAR10007), EC 3.1.2.2
   (S)-2-aminobutanoate [cytosol] ⇌ (S)-2-aminobutanoate [extracellular]

2824. Transport of N-Acetylmethionine, Extracellular (MAR10008), EC 3.1.4.2
   Na+ [cytosol] + N-acetylmethionine [cytosol] → Na+ [extracellular] + N-acetylmethionine [extracellular]
   Genes: SLC13A3
   Evidence: PMID 15337171, 21554324 Closed in the default model.

2825. Transport of N-Acetylmethionine, Intracellular (MAR10009), EC 3.5.1.17
   N-acetylmethionine [cytosol] → N-acetylmethionine [mitochondria]
   Evidence: PMID 15337171, 21554324 Closed in the default model.

2826. Transport of Lithocholate, Intracellular (MAR10012)
   lithocholate [endoplasmic reticulum] → lithocholate [cytosol] Closed in the default model.

2827. Transport of Lithocholate, Intracellular (MAR10013)
   lithocholate [peroxisome] → lithocholate [cytosol] Closed in the default model.

2828. Transport of Deoxycholate (MAR10014)
   3alpha,12alpha-dihydroxy-5beta-cholanate [cytosol] + ATP [cytosol] + H2O [cytosol] → ADP [cytosol] + H+ [cytosol] + Pi [cytosol] + 3alpha,12alpha-dihydroxy-5beta-cholanate [extracellular]
   Genes: ABCB11 or ABCC3 or ABCC11 Closed in the default model.

2829. Transport of 13(S)-HPODE, Active (MAR10016)
   13(S)-HPODE [cytosol] + ATP [cytosol] + H2O [cytosol] → ADP [cytosol] + H+ [cytosol] + Pi [cytosol] + 13(S)-HPODE [extracellular]
   Evidence: PMID 9831619, 5555776, 23104810 Closed in the default model.

2830. Transport of 13(S)-HPODE, Diffusion (MAR10017)
   13(S)-HPODE [cytosol] ⇌ 13(S)-HPODE [extracellular]

2831. Transport of 5(S)-HETE, Active Transport (MAR10018)
   5(S)-HETE [cytosol] + ATP [cytosol] + H2O [cytosol] → ADP [cytosol] + H+ [cytosol] + Pi [cytosol] + 5(S)-HETE [extracellular]
   Evidence: PMID 9831619, 5555776, 23104810 Closed in the default model.

2832. Transport of 5(S)-HETE, Diffusion (MAR10019)
   5(S)-HETE [cytosol] ⇌ 5(S)-HETE [extracellular]

2833. Transport of Taurodeoxycholate (MAR10020)
   ATP [cytosol] + H2O [cytosol] + taurodeoxycholate [cytosol] → ADP [cytosol] + H+ [cytosol] + Pi [cytosol] + taurodeoxycholate [extracellular]
   Genes: ABCB11 or ABCC3 or ABCC11 Closed in the default model.

2834. Transport of Prostaglandin A2, Intracellular (MAR10032)
   prostaglandin A2 [mitochondria] → prostaglandin A2 [cytosol] Closed in the default model.

2835. Transport of Prostaglandin J2, Diffusion (MAR10135)
   prostaglandin J2 [cytosol] → prostaglandin J2 [extracellular] Closed in the default model.

2836. Transport of Lipoxin A4, Proton Symport (MAR10136)
   H+ [cytosol] + lipoxin A4 [cytosol] ⇌ H+ [extracellular] + lipoxin A4 [extracellular]
   Evidence: PMID 7810593

2837. Transport of Lipoxin B4, Proton Symport (MAR10137)
   H+ [cytosol] + lipoxin B4 [cytosol] → H+ [extracellular] + lipoxin B4 [extracellular]
   Evidence: PMID 7810593 Closed in the default model.

2838. Transport of Anandamide, Diffusion (MAR10140)
   anandamide [cytosol] ⇌ anandamide [extracellular]
   Evidence: PMID 15979096, 15930521

2839. Transport of 5, 6-EET, Active Transport (MAR10141)
   5,6-EET [cytosol] + ATP [cytosol] + H2O [cytosol] → ADP [cytosol] + H+ [cytosol] + Pi [cytosol] + 5,6-EET [extracellular]
   Evidence: PMID 9831619, 5555776, 23104810 Closed in the default model.

2840. Transport of 5, 6-EET, Diffusion (MAR10142)
   5,6-EET [cytosol] ⇌ 5,6-EET [extracellular]

2841. Transport of 8, 9-EET, Diffusion (MAR10143)
   8,9-EET [cytosol] ⇌ 8,9-EET [extracellular]

2842. Transport of 8, 9-EET, Active Transport (MAR10144)
   8,9-EET [cytosol] + ATP [cytosol] + H2O [cytosol] → ADP [cytosol] + H+ [cytosol] + Pi [cytosol] + 8,9-EET [extracellular]
   Evidence: PMID 9831619, 5555776, 23104810 Closed in the default model.

2843. Transport of 9 (10)-Epome, Active Transport (MAR10148)
   9(10)-EpOME [cytosol] + ATP [cytosol] + H2O [cytosol] → ADP [cytosol] + H+ [cytosol] + Pi [cytosol] + 9(10)-EpOME [extracellular]
   Evidence: PMID 9831619, 5555776, 23104810 Closed in the default model.

2844. Transport of 9 (10)-Epome, Diffusion (MAR10149)
   9(10)-EpOME [cytosol] ⇌ 9(10)-EpOME [extracellular]

2845. Transport of 12 (13)-Epome, FATP (MAR10150)
   12(13)-EpOME [cytosol] + ATP [cytosol] + H2O [cytosol] → ADP [cytosol] + H+ [cytosol] + Pi [cytosol] + 12(13)-EpOME [extracellular]
   Evidence: PMID 9831619, 5555776, 23104810 Closed in the default model.

2846. Transport of 12 (13)-Epome, Diffusion (MAR10151)
   12(13)-EpOME [cytosol] ⇌ 12(13)-EpOME [extracellular]

2847. Transport of 6-Oxo-Prostaglandin F1Alpha, Intracellular (MAR10153)
   6-oxo-prostaglandin F1alpha [endoplasmic reticulum] → 6-oxo-prostaglandin F1alpha [cytosol] Closed in the default model.

2848. Transport of 5Beta-Cholestane-3Alpha, 7Alpha, 12Alpha, 24S, 25-Pentol, Active Transport (MAR10155)
   ATP [cytosol] + H2O [cytosol] + 5beta-cholestane-3alpha,7alpha,12alpha,24s,25-pentol [cytosol] → ADP [cytosol] + H+ [cytosol] + Pi [cytosol] + 5beta-cholestane-3alpha,7alpha,12alpha,24s,25-pentol [extracellular]
   Genes: ABCB11 or ABCC3 or ABCC11 Closed in the default model.

2849. Active Transport of 8-Dehydrocholesterol (MAR10157)
   ATP [cytosol] + H2O [cytosol] + 8-Dehydrocholesterol [cytosol] → ADP [cytosol] + H+ [cytosol] + Pi [cytosol] + 8-Dehydrocholesterol [extracellular] Closed in the default model.

2850. Transport of 8-Dehydrocholesterol, Diffusion (MAR10158)
   8-Dehydrocholesterol [cytosol] → 8-Dehydrocholesterol [extracellular] Closed in the default model.

2851. Transport of Acetyl-Alanine (MAR10159)
   N-acetyl-L-alanine [cytosol] → N-acetyl-L-alanine [extracellular] Closed in the default model.

2852. Transport of N-Acetyl-L-Asparagine (MAR10160)
   N-acetyl-L-asparagine [cytosol] → N-acetyl-L-asparagine [extracellular] Closed in the default model.

2853. Transport for Beta-Hydroxy-Beta-Methylbutyrate (MAR10161)
   beta-hydroxy-beta-methylbutyrate [cytosol] ⇌ beta-hydroxy-beta-methylbutyrate [extracellular]

2854. Transport of 6-Trans-Leukotriene B4, Active Transport (MAR10163)
   6-trans-LTB4 [cytosol] + ATP [cytosol] + H2O [cytosol] → ADP [cytosol] + H+ [cytosol] + Pi [cytosol] + 6-trans-LTB4 [extracellular]
   Evidence: PMID 7966417

2855. Transport of Cis, Cis-11, 14-Eicosadienoyl Coenzyme A, Active Transport (MAR10166)
   ATP [cytosol] + H2O [cytosol] + Cis,Cis-11,14-Eicosadienoic Acid [cytosol] → ADP [cytosol] + H+ [cytosol] + Pi [cytosol] + Cis,Cis-11,14-Eicosadienoic Acid [extracellular]
   Evidence: PMID 24653705, 9831619, 5555776, 23104810 Closed in the default model.

2856. Transport of Cis, Cis-11, 14-Eicosadienoyl Coenzyme A, Diffusion (MAR10167)
   Cis,Cis-11,14-Eicosadienoic Acid [cytosol] ⇌ Cis,Cis-11,14-Eicosadienoic Acid [extracellular]

2857. Transport of Androsterone Sulfate (MAR10169)
   androsterone sulfate [cytosol] ⇌ androsterone sulfate [extracellular]
   Evidence: PMID 20649839, 16317684

2858. Transport of 5, 12, 20-Trihete, Active Transport (MAR10170)
   5,12,20-TriHETE [cytosol] + ATP [cytosol] + H2O [cytosol] → ADP [cytosol] + H+ [cytosol] + Pi [cytosol] + 5,12,20-TriHETE [extracellular]
   Evidence: PMID 7966417 Closed in the default model.

2859. Transport of Leukotriene B5, Active Transport (MAR10172)
   ATP [cytosol] + H2O [cytosol] + leukotriene B5 [cytosol] → ADP [cytosol] + H+ [cytosol] + Pi [cytosol] + leukotriene B5 [extracellular]
   Evidence: PMID 7966417

2860. Intracellular Transport of Cortisone (MAR10175)
   cortisone [endoplasmic reticulum] → cortisone [cytosol]
   Evidence: PMID 20649839, 16317684 Closed in the default model.

2861. Extracellular Transport of Cortisone (MAR10174)
   cortisone [cytosol] ⇌ cortisone [extracellular]
   Evidence: PMID 20649839, 16317684

2862. Transport of Dodecanedioic Acid by FATP (MAR10176)
   ATP [cytosol] + H2O [cytosol] + Dodecanedioic Acid [cytosol] → ADP [cytosol] + H+ [cytosol] + Pi [cytosol] + Dodecanedioic Acid [extracellular]
   Evidence: PMID 24653705, 9831619, 5555776, 23104810 Closed in the default model.

2863. Transport of Dodecanedioic Acid by Diffusion (MAR10177)
   Dodecanedioic Acid [cytosol] ⇌ Dodecanedioic Acid [extracellular]

2864. Transport of N-Formimidoyl-L-Glutamate (MAR10355)
   N-formimino-L-glutamate [cytosol] → N-formimino-L-glutamate [extracellular] Closed in the default model.

2865. Transport of Galactitol (MAR10356)
   galactitol [cytosol] ⇌ galactitol [extracellular]

2866. Transport of Glycerol-2-Phosphate (MAR10359)
   2 H+ [cytosol] + Glycerol 2-Phosphate [cytosol] → 2 H+ [extracellular] + Glycerol 2-Phosphate [extracellular] Closed in the default model.

2867. Transport of Methylmalonate, Antiport with Phsophate (MAR10366)
   methylmalonate [cytosol] + Pi [extracellular] → Pi [cytosol] + methylmalonate [extracellular]
   Evidence: PMID 18213522 Closed in the default model.

2868. Transport of Hexadecanediocacid by FATP (MAR10368)
   ATP [cytosol] + H2O [cytosol] + Hexadecanediocacid [cytosol] → ADP [cytosol] + H+ [cytosol] + Pi [cytosol] + Hexadecanediocacid [extracellular]
   Evidence: PMID 24653705, 9831619, 5555776, 23104810 Closed in the default model.

2869. Transport of Hexadecanediocacid by Diffusion (MAR10369)
   Hexadecanediocacid [cytosol] ⇌ Hexadecanediocacid [extracellular]
   Evidence: PMID 10331655, 11478366

2870. Transport of Homogentisate (MAR10370)
   homogentisate [cytosol] ⇌ homogentisate [extracellular]

2871. Transport of Homocitrulline (MAR10372)
   Homocitrulline [cytosol] ⇌ Homocitrulline [extracellular]

2872. 3- (3-Hydroxyphenyl)Propionate Transport via Proton Symport, Reversible into Caco 2 Cells (MAR10373)
   H+ [extracellular] + 3-(3-Hydroxy-Phenyl)Propionate [extracellular] ⇌ H+ [cytosol] + 3-(3-Hydroxy-Phenyl)Propionate [cytosol]
   Evidence: PMID 15479001, 12663291, 12739169